Phosphatidylethanolamine Biosynthesis PE(20:1(11Z)/14:1(9Z)) (PW152283)

Organism: Bos taurus
Category: Metabolic
Propagated by homology from PW016305

Summary
Phosphatidylethanolamines (PE) are a class of phospholipids that incorporate a phosphoric acid headgroup into a diacylglycerol backbone. They are the second most abundant phospholipid in eukaryotic cell membranes, and contrary to phosphatidylcholine, it is concentrated with phosphatidylserine in the cell membrane's inner leaflet. In Homo sapiens, there exist two phosphatidylethanolamine biosynthesis pathways. In the visualization, all enzymes that are dark green in colour are membrane-localized. The first pathway synthesizes phosphatidylethanolamine from ethanolamine via the Kennedy pathway. First, the cytosol-localized enzyme choline/ethanolamine kinase catalyzes the conversion of choline into phosphocholine. Second, choline-phosphate cytidylyltransferase, localized to the endoplasmic reticulum membrane, catalyzes the conversion of phosphocholine to CDP-choline. Last, choline/ethanolaminephosphotransferase catalyzes phosphatidylcholine biosynthesis from CDP-choline. It requires either magnesium or manganese ions as cofactors. Phosphatidylethanolamine is also synthesized from phosphatidylserine at the mitochondrial inner membrane by phosphatidylserine decarboxylase. Phosphatidylserine, itself, is synthesized using a base-exchange reaction with phosphatidylcholine. This reaction is catalyzed by phosphatidylserine synthase which is located in the endoplasmic reticulum membrane.

Proteins
Ethanolamine-phosphate cytidylyltransferase (PCYT2, Q5EA75)

Metabolites
Adenosine diphosphate; Adenosine triphosphate; Carbon dioxide; CDP-ethanolamine; Choline; Cytidine monophosphate; Cytidine triphosphate; DG(20:1(11Z)/14:1(9Z)/0:0); Ethanolamine; Hydrogen Ion; L-Serine; O-Phosphoethanolamine; PC(20:1(11Z)/14:1(9Z)); PE(20:1(11Z)/14:1(9Z)); Phosphatidylcholine; PS(20:1(11Z)/14:1(9Z)); Pyrophosphate

Reactions among these elements
1. Ethanolamine + Adenosine triphosphate => O-Phosphoethanolamine + Adenosine diphosphate + Hydrogen Ion; catalysed by Choline/ethanolamine kinase
2. Cytidine triphosphate + O-Phosphoethanolamine => Pyrophosphate + CDP-ethanolamine; catalysed by Ethanolamine-phosphate cytidylyltransferase (PCYT2)
3. CDP-ethanolamine + DG(20:1(11Z)/14:1(9Z)/0:0) => Cytidine monophosphate + PE(20:1(11Z)/14:1(9Z)); catalysed by Choline/ethanolaminephosphotransferase
4. PC(20:1(11Z)/14:1(9Z)) + L-Serine => Choline + PS(20:1(11Z)/14:1(9Z)); catalysed by Phosphatidylserine synthase
5. PS(20:1(11Z)/14:1(9Z)) => PE(20:1(11Z)/14:1(9Z)) + Carbon dioxide; catalysed by Phosphatidylserine decarboxylase